Pyrimidine metabolism in Azospira oryzae PS
Subsystem of KBase model GCF_000236665.1, a genome-scale metabolic model of Azospira oryzae PS. It holds 26 reactions and 29 genes.
The model file names no subsystems; reactions are grouped by the subsystem or pathway that their identifiers have in BiGG, VMH, KEGG or MetaCyc, so a group may be only a fragment of its pathway.

1. Orotidine-5'-phosphate:diphosphate phospho-alpha-D-ribosyl-transferase, EC 2.4.2.10
   PRPP + Orotate → PPi + H+ + Orotidylic acid  (cytosol)
   Genes: DSUI_RS04220
   KEGG R01870

2. orotidine-5'-phosphate carboxy-lyase (UMP-forming), EC 4.1.1.23
   H+ + Orotidylic acid → CO2 + UMP  (cytosol)
   Genes: DSUI_RS06610
   KEGG R00965

3. ATP:UMP phosphotransferase, EC 2.7.4.14, 2.7.4.22, 2.7.4.4
   ATP + H+ + UMP → ADP + UDP  (cytosol)
   KEGG R00158

4. (S)-Dihydroorotate amidohydrolase, EC 3.5.2.3
   H2O + S-Dihydroorotate ⇌ H+ + N-Carbamoyl-L-aspartate  (cytosol)
   Genes: DSUI_RS02895 and DSUI_RS01190
   KEGG R01993

5. uracil hydro-lyase (adding D-ribose 5-phosphate;pseudouridine-5'-phosphate-forming), EC 3.2.-.-, 4.2.1.70
   Uracil + ribose-5-phosphate → H2O + Pseudouridine 5'-phosphate  (cytosol)
   Genes: (DSUI_RS13510 and DSUI_RS15655 and DSUI_RS13315) or (DSUI_RS03980 and DSUI_RS13340 and DSUI_RS11870 and DSUI_RS15710 and DSUI_RS12330)
   KEGG R01055

6. UMP:diphosphate phospho-alpha-D-ribosyltransferase, EC 2.4.2.9
   Uracil + PRPP → PPi + H+ + UMP  (cytosol)
   Genes: DSUI_RS02885 and DSUI_RS11365
   KEGG R00966

7. P1,P4-bis(5'-uridyl)-tetraphosphate uridylohydrolase, EC 3.6.1.17
   H2O + UppppU → UTP + H+ + UMP  (cytosol)
   Genes: DSUI_RS00190
   KEGG R00969

8. UTP:L-glutamine amido-ligase (ADP-forming), EC 6.3.4.2
   H2O + ATP + L-Glutamine + UTP → ADP + Phosphate + L-Glutamate + CTP + 2 H+  (cytosol)
   Genes: DSUI_RS11265
   KEGG R00573

9. UTP:ammonia ligase(ADP-forming), EC 6.3.4.2
   ATP + NH3 + UTP ⇌ ADP + Phosphate + CTP + 2 H+  (cytosol)
   Genes: DSUI_RS11265
   KEGG R00571

10. CTP aminohydrolase, EC 3.5.4.13
   H2O + CTP + H+ → NH3 + UTP  (cytosol)
   Genes: DSUI_RS06040
   KEGG R00568

11. ATP:UDP phosphotransferase, EC 2.7.4.6
   ATP + UDP ⇌ ADP + UTP  (cytosol)
   Genes: DSUI_RS15410
   KEGG R00156

12. ATP:CDP phosphotransferase, EC 2.7.4.6
   ATP + CDP ⇌ ADP + CTP  (cytosol)
   Genes: DSUI_RS15410
   KEGG R00570

13. hydrogen-carbonate:L-glutamine amido-ligase (ADP-forming, carbamate-phosphorylating), EC 6.3.5.5
   H2O + 2 ATP + L-Glutamine + H2CO3 → 2 ADP + Phosphate + L-Glutamate + 2 H+ + Carbamoylphosphate  (cytosol)
   Genes: DSUI_RS15000 and DSUI_RS15005
   KEGG R00575

14. Carbamoyl-phosphate:L-aspartate carbamoyltransferase, EC 2.1.3.2
   L-Aspartate + Carbamoylphosphate → Phosphate + H+ + N-Carbamoyl-L-aspartate  (cytosol)
   Genes: DSUI_RS02890
   KEGG R01397

15. ATP:CMP phosphotransferase, EC 2.7.4.14, 2.7.4.25
   ATP + CMP + H+ → ADP + CDP  (cytosol)
   KEGG R00512

16. 2'-Deoxycytidine diphosphate:oxidized-thioredoxin 2'-oxidoreductase, EC 1.17.4.1
   CDP + trdrd → H2O + dCDP + trdox  (cytosol)
   Genes: DSUI_RS09370 or DSUI_RS09375
   KEGG R02024

17. ATP:dCDP phosphotransferase, EC 2.7.4.6
   ATP + dCDP ⇌ ADP + dCTP  (cytosol)
   Genes: DSUI_RS15410
   KEGG R02326

18. dCTP aminohydrolase, EC 3.5.4.13
   H2O + H+ + dCTP → NH3 + dUTP  (cytosol)
   Genes: DSUI_RS06040
   KEGG R02325

19. ATP:dUDP phosphotransferase, EC 2.7.4.6
   ATP + dUDP ⇌ ADP + dUTP  (cytosol)
   Genes: DSUI_RS15410
   KEGG R02331

20. dUTP nucleotidohydrolase, EC 3.6.1.19, 3.6.1.23
   H2O + dUTP → PPi + 2 H+ + dUMP  (cytosol)
   Genes: DSUI_RS07495
   KEGG R02100

21. 2'-Deoxyuridine 5'-monophosphate phosphohydrolase, EC 3.1.3.5
   H2O + dUMP → Phosphate + Deoxyuridine  (cytosol)
   Genes: DSUI_RS09590
   KEGG R02102

22. 5,10-Methylenetetrahydrofolate:dUMP C-methyltransferase, EC 2.1.1.45
   5-10-Methylenetetrahydrofolate + dUMP → dTMP + Dihydrofolate  (cytosol)
   Genes: DSUI_RS06000
   KEGG R02101

23. ATP:dTMP phosphotransferase, EC 2.7.4.12, 2.7.4.13, 2.7.4.9
   ATP + H+ + dTMP ⇌ ADP + dTDP  (cytosol)
   Genes: DSUI_RS12990
   KEGG R02094

24. ATP:dTDP phosphotransferase, EC 2.7.4.6
   ATP + dTDP ⇌ ADP + TTP  (cytosol)
   Genes: DSUI_RS15410
   KEGG R02093

25. NADPH:oxidized-thioredoxin oxidoreductase, EC 1.6.4.5, 1.8.1.9
   NADPH + H+ + trdox ⇌ NADP + trdrd  (cytosol)
   Genes: DSUI_RS08245 and DSUI_RS14640
   KEGG R02016

26. 2'-Deoxyuridine 5'-diphosphate:oxidized-thioredoxin 2'-oxidoreductase, EC 1.17.4.1
   UDP + trdrd → H2O + dUDP + trdox  (cytosol)
   Genes: DSUI_RS09370 or DSUI_RS09375
   KEGG R02018